Pantothenate and CoA biosynthesis in Lactiplantibacillus plantarum WCFS1
Subsystem of LPL_RA5 (Devlin-Moyer/macaw), a genome-scale metabolic model of Lactiplantibacillus plantarum WCFS1. It holds 10 reactions and 7 genes.

- 2 Pyruvate => CO2 + 2-Acetolactate in the system. pyruvate:pyruvate acetaldehydetransferase (decarboxylating); (EC 2.2.1.6), encoded by lp_1005.
- NADP+ + (R)-Pantoate <=> NADPH + H+ + 2-Dehydropantoate in the system. (R)-Pantoate:NADP+ 2-oxidoreductase (EC 1.1.1.169), encoded by lp_2788 or lp_2532.
- ATP + Pantetheine => ADP + Pantetheine 4'-phosphate in the system. ATP:pantothenate 4'-phosphotransferase (EC 2.7.1.33, 2.7.1.34), encoded by lp_0913.
- ATP + Pantetheine 4'-phosphate <=> Diphosphate + Dephospho-CoA in the system. ATP:pantetheine-4'-phosphate adenylyltransferase (EC 2.7.7.3), encoded by lp_2133.
- ATP + Dephospho-CoA <=> ADP + CoA in the system. ATP:dephospho-CoA 3'-phosphotransferase (EC 2.7.1.24), encoded by lp_1510.
- (R)-4'-Phosphopantothenoyl-L-cysteine <=> CO2 + Pantetheine 4'-phosphate in the system. N-[(R)-4'-Phosphopantothenoyl]-L-cysteine carboxy-lyase (EC 4.1.1.36), encoded by lp_1614.
- ATP + Pantothenate <=> ADP + D-4'-Phosphopantothenate in the system. ATP:pantothenate 4'-phosphotransferase (EC 2.7.1.33), encoded by lp_0913.
- ATP + L-Cysteine + D-4'-Phosphopantothenate <=> Diphosphate + AMP + (R)-4'-Phosphopantothenoyl-L-cysteine in the system. (R)-4'-Phosphopantothenate:L-cysteine ligase (EC 6.3.2.5), encoded by lp_1614.
- CTP + L-Cysteine + D-4'-Phosphopantothenate <=> Diphosphate + CMP + (R)-4'-Phosphopantothenoyl-L-cysteine in the system. (R)-4'-Phosphopantothenate:L-cysteine ligase (EC 6.3.2.5), encoded by lp_1614.
- ATP + N-((R)-Pantothenoyl)-L-cysteine => ADP + (R)-4'-Phosphopantothenoyl-L-cysteine in the system. ATP:pantothenate 4'-phosphotransferase (EC 2.7.1.33), encoded by lp_0913.

Genes: lp_1005, lp_1510, lp_2788, lp_2532, lp_0913, lp_2133, lp_1614